Metabolic pathways - Ralstonia insidiosa (part 1 of 9)
KEGG pathway rin01100
Organism: Ralstonia insidiosa (Prokaryotes > Bacteria > Betaproteobacteria > Ralstonia)
Genes are placed on KEGG's reference pathway by orthology. The organism may not use every step.
Class: Pathway map

## Fatty acid biosynthesis, elongation (module M00083, complete in this genome)
1) Acetyl-[acyl-carrier protein] + Malonyl-[acyl-carrier protein] <=> Acetoacetyl-[acp]. Acetyl-[acyl-carrier protein] + Malonyl-[acyl-carrier protein] <=> Acetoacetyl-[acp] + CO2 + Acyl-carrier protein (R04355, EC 2.3.1.179, 2.3.1.41). Catalysed by 3-oxoacyl-[acyl-carrier-protein] synthase I: ACS15_0415; 3-oxoacyl-[acyl-carrier-protein] synthase II: fabF (ACS15_2345).
2) Acetoacetyl-[acp] <=> (3R)-3-Hydroxybutanoyl-[acyl-carrier protein]. (3R)-3-Hydroxybutanoyl-[acyl-carrier protein] + NADP+ <=> Acetoacetyl-[acp] + NADPH + H+ (R04533, EC 1.1.1.100). Catalysed by 3-oxoacyl-[acyl-carrier protein] reductase: ACS15_0552, ACS15_1001, fabG (ACS15_2347), ACS15_2594, ACS15_5129, ACS15_5193.
3) (3R)-3-Hydroxybutanoyl-[acyl-carrier protein] <=> But-2-enoyl-[acyl-carrier protein]. (3R)-3-Hydroxybutanoyl-[acyl-carrier protein] <=> But-2-enoyl-[acyl-carrier protein] + H2O (R04428, EC 4.2.1.59). Catalysed by 3-hydroxyacyl-[acyl-carrier-protein] dehydratase: fabZ (ACS15_1939).
4) But-2-enoyl-[acyl-carrier protein] <=> Butyryl-[acp]. Butyryl-[acp] + NAD+ <=> But-2-enoyl-[acyl-carrier protein] + NADH + H+ (R04429, EC 1.3.1.9). Catalysed by enoyl-[acyl-carrier protein] reductase I: fabI (ACS15_2202). Alternatively: Butyryl-[acp] + NADP+ <=> But-2-enoyl-[acyl-carrier protein] + NADPH + H+ (R04430, EC 1.3.1.10). Catalysed by enoyl-[acyl-carrier protein] reductase I: fabI.
5) Butyryl-[acp] + Malonyl-[acyl-carrier protein] <=> 3-Oxohexanoyl-[acp]. Butyryl-[acp] + Malonyl-[acyl-carrier protein] <=> 3-Oxohexanoyl-[acp] + CO2 + Acyl-carrier protein (R04952, EC 2.3.1.179, 2.3.1.41). Catalysed by 3-oxoacyl-[acyl-carrier-protein] synthase I: ACS15_0415; 3-oxoacyl-[acyl-carrier-protein] synthase II: fabF.
6) 3-Oxohexanoyl-[acp] <=> (3R)-3-Hydroxyhexanoyl-[acyl-carrier protein]. (3R)-3-Hydroxyhexanoyl-[acyl-carrier protein] + NADP+ <=> 3-Oxohexanoyl-[acp] + NADPH + H+ (R04953, EC 1.1.1.100). Catalysed by 3-oxoacyl-[acyl-carrier protein] reductase: ACS15_0552, ACS15_1001, fabG, ACS15_2594, ACS15_5129, ACS15_5193.
7) (3R)-3-Hydroxyhexanoyl-[acyl-carrier protein] <=> trans-Hex-2-enoyl-[acp]. (3R)-3-Hydroxyhexanoyl-[acyl-carrier protein] <=> trans-Hex-2-enoyl-[acp] + H2O (R04954, EC 4.2.1.59). Catalysed by 3-hydroxyacyl-[acyl-carrier-protein] dehydratase: fabZ.
8) trans-Hex-2-enoyl-[acp] <=> Hexanoyl-[acp]. Hexanoyl-[acp] + NAD+ <=> trans-Hex-2-enoyl-[acp] + NADH + H+ (R04955, EC 1.3.1.9). Catalysed by enoyl-[acyl-carrier protein] reductase I: fabI. Alternatively: Hexanoyl-[acp] + NADP+ <=> trans-Hex-2-enoyl-[acp] + NADPH + H+ (R04956, EC 1.3.1.10). Catalysed by enoyl-[acyl-carrier protein] reductase I: fabI.
9) Hexanoyl-[acp] + Malonyl-[acyl-carrier protein] <=> 3-Oxooctanoyl-[acp]. Hexanoyl-[acp] + Malonyl-[acyl-carrier protein] <=> 3-Oxooctanoyl-[acp] + CO2 + Acyl-carrier protein (R04957, EC 2.3.1.179, 2.3.1.41). Catalysed by 3-oxoacyl-[acyl-carrier-protein] synthase I: ACS15_0415; 3-oxoacyl-[acyl-carrier-protein] synthase II: fabF.
10) 3-Oxooctanoyl-[acp] <=> (3R)-3-Hydroxyoctanoyl-[acyl-carrier protein]. (3R)-3-Hydroxyoctanoyl-[acyl-carrier protein] + NADP+ <=> 3-Oxooctanoyl-[acp] + NADPH + H+ (R04536, EC 1.1.1.100). Catalysed by 3-oxoacyl-[acyl-carrier protein] reductase: ACS15_0552, ACS15_1001, fabG, ACS15_2594, ACS15_5129, ACS15_5193.
11) (3R)-3-Hydroxyoctanoyl-[acyl-carrier protein] <=> trans-Oct-2-enoyl-[acp]. (3R)-3-Hydroxyoctanoyl-[acyl-carrier protein] <=> trans-Oct-2-enoyl-[acp] + H2O (R04537, EC 4.2.1.59). Catalysed by 3-hydroxyacyl-[acyl-carrier-protein] dehydratase: fabZ.
12) trans-Oct-2-enoyl-[acp] <=> Octanoyl-[acp]. Octanoyl-[acp] + NAD+ <=> trans-Oct-2-enoyl-[acp] + NADH + H+ (R04958, EC 1.3.1.9). Catalysed by enoyl-[acyl-carrier protein] reductase I: fabI. Alternatively: Octanoyl-[acp] + NADP+ <=> trans-Oct-2-enoyl-[acp] + NADPH + H+ (R04959, EC 1.3.1.10). Catalysed by enoyl-[acyl-carrier protein] reductase I: fabI.
13) Octanoyl-[acp] + Malonyl-[acyl-carrier protein] <=> 3-Oxodecanoyl-[acp]. Octanoyl-[acp] + Malonyl-[acyl-carrier protein] <=> 3-Oxodecanoyl-[acp] + CO2 + Acyl-carrier protein (R04960, EC 2.3.1.179, 2.3.1.41). Catalysed by 3-oxoacyl-[acyl-carrier-protein] synthase I: ACS15_0415; 3-oxoacyl-[acyl-carrier-protein] synthase II: fabF.
14) 3-Oxodecanoyl-[acp] <=> (3R)-3-Hydroxydecanoyl-[acyl-carrier protein]. (3R)-3-Hydroxydecanoyl-[acyl-carrier protein] + NADP+ <=> 3-Oxodecanoyl-[acp] + NADPH (R04534, EC 1.1.1.100). Catalysed by 3-oxoacyl-[acyl-carrier protein] reductase: ACS15_0552, ACS15_1001, fabG, ACS15_2594, ACS15_5129, ACS15_5193.
15) (3R)-3-Hydroxydecanoyl-[acyl-carrier protein] <=> trans-Dec-2-enoyl-[acp]. (3R)-3-Hydroxydecanoyl-[acyl-carrier protein] <=> trans-Dec-2-enoyl-[acp] + H2O (R04535, EC 4.2.1.59). Catalysed by 3-hydroxyacyl-[acyl-carrier-protein] dehydratase: fabZ.
16) trans-Dec-2-enoyl-[acp] <=> Decanoyl-[acp]. Decanoyl-[acp] + NAD+ <=> trans-Dec-2-enoyl-[acp] + NADH + H+ (R04961, EC 1.3.1.9). Catalysed by enoyl-[acyl-carrier protein] reductase I: fabI. Alternatively: Decanoyl-[acp] + NADP+ <=> trans-Dec-2-enoyl-[acp] + NADPH + H+ (R04962, EC 1.3.1.10). Catalysed by enoyl-[acyl-carrier protein] reductase I: fabI.
17) Decanoyl-[acp] + Malonyl-[acyl-carrier protein] <=> 3-Oxododecanoyl-[acp]. Decanoyl-[acp] + Malonyl-[acyl-carrier protein] <=> 3-Oxododecanoyl-[acp] + CO2 + Acyl-carrier protein (R04963, EC 2.3.1.179, 2.3.1.41). Catalysed by 3-oxoacyl-[acyl-carrier-protein] synthase I: ACS15_0415; 3-oxoacyl-[acyl-carrier-protein] synthase II: fabF.
18) 3-Oxododecanoyl-[acp] <=> (3R)-3-Hydroxydodecanoyl-[acyl-carrier protein]. (3R)-3-Hydroxydodecanoyl-[acyl-carrier protein] + NADP+ <=> 3-Oxododecanoyl-[acp] + NADPH + H+ (R04964, EC 1.1.1.100). Catalysed by 3-oxoacyl-[acyl-carrier protein] reductase: ACS15_0552, ACS15_1001, fabG, ACS15_2594, ACS15_5129, ACS15_5193.
19) (3R)-3-Hydroxydodecanoyl-[acyl-carrier protein] <=> trans-Dodec-2-enoyl-[acp]. (3R)-3-Hydroxydodecanoyl-[acyl-carrier protein] <=> trans-Dodec-2-enoyl-[acp] + H2O (R04965, EC 4.2.1.59). Catalysed by 3-hydroxyacyl-[acyl-carrier-protein] dehydratase: fabZ.
20) trans-Dodec-2-enoyl-[acp] <=> Dodecanoyl-[acyl-carrier protein]. Dodecanoyl-[acyl-carrier protein] + NAD+ <=> trans-Dodec-2-enoyl-[acp] + NADH + H+ (R04724, EC 1.3.1.9). Catalysed by enoyl-[acyl-carrier protein] reductase I: fabI. Alternatively: Dodecanoyl-[acyl-carrier protein] + NADP+ <=> trans-Dodec-2-enoyl-[acp] + NADPH + H+ (R04725, EC 1.3.1.10). Catalysed by enoyl-[acyl-carrier protein] reductase I: fabI.
21) Dodecanoyl-[acyl-carrier protein] + Malonyl-[acyl-carrier protein] <=> 3-Oxotetradecanoyl-[acp]. Dodecanoyl-[acyl-carrier protein] + Malonyl-[acyl-carrier protein] <=> 3-Oxotetradecanoyl-[acp] + CO2 + Acyl-carrier protein (R04726, EC 2.3.1.179, 2.3.1.41). Catalysed by 3-oxoacyl-[acyl-carrier-protein] synthase I: ACS15_0415; 3-oxoacyl-[acyl-carrier-protein] synthase II: fabF.
22) 3-Oxotetradecanoyl-[acp] <=> (3R)-3-Hydroxytetradecanoyl-[acyl-carrier protein]. (3R)-3-Hydroxytetradecanoyl-[acyl-carrier protein] + NADP+ <=> 3-Oxotetradecanoyl-[acp] + NADPH + H+ (R04566, EC 1.1.1.100). Catalysed by 3-oxoacyl-[acyl-carrier protein] reductase: ACS15_0552, ACS15_1001, fabG, ACS15_2594, ACS15_5129, ACS15_5193.
23) (3R)-3-Hydroxytetradecanoyl-[acyl-carrier protein] <=> trans-Tetradec-2-enoyl-[acp]. (3R)-3-Hydroxytetradecanoyl-[acyl-carrier protein] <=> trans-Tetradec-2-enoyl-[acp] + H2O (R04568, EC 4.2.1.59). Catalysed by 3-hydroxyacyl-[acyl-carrier-protein] dehydratase: fabZ.
24) trans-Tetradec-2-enoyl-[acp] <=> Tetradecanoyl-[acp]. Tetradecanoyl-[acp] + NAD+ <=> trans-Tetradec-2-enoyl-[acp] + NADH + H+ (R04966, EC 1.3.1.9). Catalysed by enoyl-[acyl-carrier protein] reductase I: fabI. Alternatively: Tetradecanoyl-[acp] + NADP+ <=> trans-Tetradec-2-enoyl-[acp] + NADPH + H+ (R04967, EC 1.3.1.10). Catalysed by enoyl-[acyl-carrier protein] reductase I: fabI.
25) Tetradecanoyl-[acp] + Malonyl-[acyl-carrier protein] <=> 3-Oxohexadecanoyl-[acp]. Tetradecanoyl-[acp] + Malonyl-[acyl-carrier protein] <=> 3-Oxohexadecanoyl-[acp] + CO2 + Acyl-carrier protein (R04968, EC 2.3.1.179, 2.3.1.41). Catalysed by 3-oxoacyl-[acyl-carrier-protein] synthase I: ACS15_0415; 3-oxoacyl-[acyl-carrier-protein] synthase II: fabF.
26) 3-Oxohexadecanoyl-[acp] <=> (3R)-3-Hydroxypalmitoyl-[acyl-carrier protein]. (3R)-3-Hydroxypalmitoyl-[acyl-carrier protein] + NADP+ <=> 3-Oxohexadecanoyl-[acp] + NADPH + H+ (R04543, EC 1.1.1.100). Catalysed by 3-oxoacyl-[acyl-carrier protein] reductase: ACS15_0552, ACS15_1001, fabG, ACS15_2594, ACS15_5129, ACS15_5193.
27) (3R)-3-Hydroxypalmitoyl-[acyl-carrier protein] <=> trans-Hexadec-2-enoyl-[acp]. (3R)-3-Hydroxypalmitoyl-[acyl-carrier protein] <=> trans-Hexadec-2-enoyl-[acp] + H2O (R04544, EC 4.2.1.59). Catalysed by 3-hydroxyacyl-[acyl-carrier-protein] dehydratase: fabZ.
28) trans-Hexadec-2-enoyl-[acp] <=> Hexadecanoyl-[acp]. Hexadecanoyl-[acp] + NAD+ <=> trans-Hexadec-2-enoyl-[acp] + NADH + H+ (R04969, EC 1.3.1.9). Catalysed by enoyl-[acyl-carrier protein] reductase I: fabI. Alternatively: Hexadecanoyl-[acp] + NADP+ <=> trans-Hexadec-2-enoyl-[acp] + NADPH + H+ (R04970, EC 1.3.1.10). Catalysed by enoyl-[acyl-carrier protein] reductase I: fabI.

## beta-Oxidation (module M00087, complete in this genome)
1) Palmitoyl-CoA <=> trans-Hexadec-2-enoyl-CoA. Palmitoyl-CoA + FAD <=> trans-Hexadec-2-enoyl-CoA + FADH2 (R01279, EC 1.3.8.7, 1.3.8.8, 1.3.99.-). Catalysed by acyl-CoA dehydrogenase: ACS15_0170, ACS15_1142, ACS15_1347, ACS15_4403; long-chain-acyl-CoA dehydrogenase: ACS15_5400; acyl-CoA dehydrogenase: ACS15_0553.
2) trans-Hexadec-2-enoyl-CoA <=> (S)-3-Hydroxyhexadecanoyl-CoA. (S)-3-Hydroxyhexadecanoyl-CoA <=> trans-Hexadec-2-enoyl-CoA + H2O (R04738, EC 4.2.1.17). Catalysed by enoyl-CoA hydratase: ACS15_3179; 3-hydroxyacyl-CoA dehydrogenase / enoyl-CoA hydratase / 3-hydroxybutyryl-CoA epimerase: ACS15_5402.
3) (S)-3-Hydroxyhexadecanoyl-CoA <=> 3-Oxopalmitoyl-CoA. (S)-3-Hydroxyhexadecanoyl-CoA + NAD+ <=> 3-Oxopalmitoyl-CoA + NADH + H+ (R04737, EC 1.1.1.35). Catalysed by 3-hydroxyacyl-CoA dehydrogenase / enoyl-CoA hydratase / 3-hydroxybutyryl-CoA epimerase: ACS15_5402; 3-hydroxyacyl-CoA dehydrogenase: ACS15_0470, ACS15_1670.
4) 3-Oxopalmitoyl-CoA <=> Tetradecanoyl-CoA + Acetyl-CoA. Tetradecanoyl-CoA + Acetyl-CoA <=> CoA + 3-Oxopalmitoyl-CoA (R03991, EC 2.3.1.16). Catalysed by acetyl-CoA acyltransferase: ACS15_0471, ACS15_1344, ACS15_1672, ACS15_4372, ACS15_4378.
5) Tetradecanoyl-CoA <=> trans-Tetradec-2-enoyl-CoA. Tetradecanoyl-CoA + FAD <=> trans-Tetradec-2-enoyl-CoA + FADH2 (R03990, EC 1.3.8.7, 1.3.8.8, 1.3.99.-). Catalysed by acyl-CoA dehydrogenase: ACS15_0170, ACS15_1142, ACS15_1347, ACS15_4403; long-chain-acyl-CoA dehydrogenase: ACS15_5400; acyl-CoA dehydrogenase: ACS15_0553.
6) trans-Tetradec-2-enoyl-CoA <=> (S)-3-Hydroxytetradecanoyl-CoA. (S)-3-Hydroxytetradecanoyl-CoA <=> trans-Tetradec-2-enoyl-CoA + H2O (R04740, EC 4.2.1.17). Catalysed by enoyl-CoA hydratase: ACS15_3179; 3-hydroxyacyl-CoA dehydrogenase / enoyl-CoA hydratase / 3-hydroxybutyryl-CoA epimerase: ACS15_5402.
7) (S)-3-Hydroxytetradecanoyl-CoA <=> 3-Oxotetradecanoyl-CoA. (S)-3-Hydroxytetradecanoyl-CoA + NAD+ <=> 3-Oxotetradecanoyl-CoA + NADH (R04739, EC 1.1.1.35). Catalysed by 3-hydroxyacyl-CoA dehydrogenase / enoyl-CoA hydratase / 3-hydroxybutyryl-CoA epimerase: ACS15_5402; 3-hydroxyacyl-CoA dehydrogenase: ACS15_0470, ACS15_1670.
8) 3-Oxotetradecanoyl-CoA <=> Lauroyl-CoA + Acetyl-CoA. Lauroyl-CoA + Acetyl-CoA <=> CoA + 3-Oxotetradecanoyl-CoA (R03858, EC 2.3.1.16). Catalysed by acetyl-CoA acyltransferase: ACS15_0471, ACS15_1344, ACS15_1672, ACS15_4372, ACS15_4378.
9) Lauroyl-CoA <=> 2-trans-Dodecenoyl-CoA. Lauroyl-CoA + FAD <=> 2-trans-Dodecenoyl-CoA + FADH2 (R03857, EC 1.3.8.7, 1.3.8.8, 1.3.99.-). Catalysed by acyl-CoA dehydrogenase: ACS15_0170, ACS15_1142, ACS15_1347, ACS15_4403; long-chain-acyl-CoA dehydrogenase: ACS15_5400; acyl-CoA dehydrogenase: ACS15_0553.
10) 2-trans-Dodecenoyl-CoA <=> (S)-3-Hydroxydodecanoyl-CoA. (S)-3-Hydroxydodecanoyl-CoA <=> 2-trans-Dodecenoyl-CoA + H2O (R04170, EC 4.2.1.17). Catalysed by enoyl-CoA hydratase: ACS15_3179; 3-hydroxyacyl-CoA dehydrogenase / enoyl-CoA hydratase / 3-hydroxybutyryl-CoA epimerase: ACS15_5402.
11) (S)-3-Hydroxydodecanoyl-CoA <=> 3-Oxododecanoyl-CoA. (S)-3-Hydroxydodecanoyl-CoA + NAD+ <=> 3-Oxododecanoyl-CoA + NADH + H+ (R04741, EC 1.1.1.35). Catalysed by 3-hydroxyacyl-CoA dehydrogenase / enoyl-CoA hydratase / 3-hydroxybutyryl-CoA epimerase: ACS15_5402; 3-hydroxyacyl-CoA dehydrogenase: ACS15_0470, ACS15_1670.
12) 3-Oxododecanoyl-CoA <=> Decanoyl-CoA + Acetyl-CoA. Decanoyl-CoA + Acetyl-CoA <=> CoA + 3-Oxododecanoyl-CoA (R04742, EC 2.3.1.16). Catalysed by acetyl-CoA acyltransferase: ACS15_0471, ACS15_1344, ACS15_1672, ACS15_4372, ACS15_4378.
13) Decanoyl-CoA <=> trans-Dec-2-enoyl-CoA. Decanoyl-CoA + FAD <=> trans-Dec-2-enoyl-CoA + FADH2 (R04754, EC 1.3.8.7, 1.3.8.8, 1.3.99.-). Catalysed by acyl-CoA dehydrogenase: ACS15_0170, ACS15_1142, ACS15_1347, ACS15_4403; long-chain-acyl-CoA dehydrogenase: ACS15_5400; acyl-CoA dehydrogenase: ACS15_0553.
14) trans-Dec-2-enoyl-CoA <=> (S)-Hydroxydecanoyl-CoA. (S)-Hydroxydecanoyl-CoA <=> trans-Dec-2-enoyl-CoA + H2O (R04744, EC 4.2.1.17). Catalysed by enoyl-CoA hydratase: ACS15_3179; 3-hydroxyacyl-CoA dehydrogenase / enoyl-CoA hydratase / 3-hydroxybutyryl-CoA epimerase: ACS15_5402.
15) (S)-Hydroxydecanoyl-CoA <=> 3-Oxodecanoyl-CoA. (S)-Hydroxydecanoyl-CoA + NAD+ <=> 3-Oxodecanoyl-CoA + NADH + H+ (R04743, EC 1.1.1.35). Catalysed by 3-hydroxyacyl-CoA dehydrogenase: ACS15_0470, ACS15_1670.
16) 3-Oxodecanoyl-CoA <=> Octanoyl-CoA + Acetyl-CoA. Octanoyl-CoA + Acetyl-CoA <=> CoA + 3-Oxodecanoyl-CoA (R03778, EC 2.3.1.16). Catalysed by acetyl-CoA acyltransferase: ACS15_0471, ACS15_1344, ACS15_1672, ACS15_4372, ACS15_4378.
17) Octanoyl-CoA <=> trans-Oct-2-enoyl-CoA. Octanoyl-CoA + FAD <=> trans-Oct-2-enoyl-CoA + FADH2 (R03777, EC 1.3.8.7, 1.3.8.8, 1.3.99.-). Catalysed by acyl-CoA dehydrogenase: ACS15_0170, ACS15_1142, ACS15_1347, ACS15_4403; long-chain-acyl-CoA dehydrogenase: ACS15_5400; acyl-CoA dehydrogenase: ACS15_0553.
18) trans-Oct-2-enoyl-CoA <=> (S)-3-Hydroxyoctanoyl-CoA. (S)-3-Hydroxyoctanoyl-CoA <=> trans-Oct-2-enoyl-CoA + H2O (R04746, EC 4.2.1.17). Catalysed by enoyl-CoA hydratase: ACS15_3179; 3-hydroxyacyl-CoA dehydrogenase / enoyl-CoA hydratase / 3-hydroxybutyryl-CoA epimerase: ACS15_5402.
19) (S)-3-Hydroxyoctanoyl-CoA <=> 3-Oxooctanoyl-CoA. (S)-3-Hydroxyoctanoyl-CoA + NAD+ <=> 3-Oxooctanoyl-CoA + NADH + H+ (R04745, EC 1.1.1.35). Catalysed by 3-hydroxyacyl-CoA dehydrogenase / enoyl-CoA hydratase / 3-hydroxybutyryl-CoA epimerase: ACS15_5402; 3-hydroxyacyl-CoA dehydrogenase: ACS15_0470, ACS15_1670.
20) 3-Oxooctanoyl-CoA <=> Hexanoyl-CoA + Acetyl-CoA. Hexanoyl-CoA + Acetyl-CoA <=> CoA + 3-Oxooctanoyl-CoA (R04747, EC 2.3.1.16). Catalysed by acetyl-CoA acyltransferase: ACS15_0471, ACS15_1344, ACS15_1672, ACS15_4372, ACS15_4378.
21) Hexanoyl-CoA <=> trans-Hex-2-enoyl-CoA. Hexanoyl-CoA + FAD <=> trans-Hex-2-enoyl-CoA + FADH2 (R04751, EC 1.3.8.1, 1.3.8.7, 1.3.8.8, 1.3.99.-). Catalysed by butyryl-CoA dehydrogenase: ACS15_0192; acyl-CoA dehydrogenase: ACS15_0170, ACS15_1142, ACS15_1347, ACS15_4403; long-chain-acyl-CoA dehydrogenase: ACS15_5400; acyl-CoA dehydrogenase: ACS15_0553.
22) trans-Hex-2-enoyl-CoA <=> (S)-Hydroxyhexanoyl-CoA. (S)-Hydroxyhexanoyl-CoA <=> trans-Hex-2-enoyl-CoA + H2O (R04749, EC 4.2.1.17). Catalysed by enoyl-CoA hydratase: ACS15_3179; 3-hydroxyacyl-CoA dehydrogenase / enoyl-CoA hydratase / 3-hydroxybutyryl-CoA epimerase: ACS15_5402.
23) (S)-Hydroxyhexanoyl-CoA <=> 3-Oxohexanoyl-CoA. (S)-Hydroxyhexanoyl-CoA + NAD+ <=> 3-Oxohexanoyl-CoA + NADH + H+ (R04748, EC 1.1.1.35). Catalysed by 3-hydroxyacyl-CoA dehydrogenase / enoyl-CoA hydratase / 3-hydroxybutyryl-CoA epimerase: ACS15_5402; 3-hydroxyacyl-CoA dehydrogenase: ACS15_0470, ACS15_1670.
24) 3-Oxohexanoyl-CoA <=> Butanoyl-CoA + Acetyl-CoA. Acetyl-CoA + Butanoyl-CoA <=> CoA + 3-Oxohexanoyl-CoA (R01177, EC 2.3.1.16, 2.3.1.9). Catalysed by acetyl-CoA C-acetyltransferase: ACS15_0195, ACS15_0550, ACS15_1570, bktB (ACS15_1577), thlA (ACS15_4792), ACS15_5401; acetyl-CoA acyltransferase: ACS15_0471, ACS15_1344, ACS15_1672, ACS15_4372, ACS15_4378.
25) Butanoyl-CoA <=> Crotonoyl-CoA. Butanoyl-CoA + FAD <=> FADH2 + Crotonoyl-CoA (R01175, EC 1.3.8.1, 1.3.8.7, 1.3.99.-). Catalysed by butyryl-CoA dehydrogenase: ACS15_0192; acyl-CoA dehydrogenase: ACS15_0170, ACS15_1142, ACS15_1347, ACS15_4403; acyl-CoA dehydrogenase: ACS15_0553.
26) Crotonoyl-CoA <=> (S)-3-Hydroxybutanoyl-CoA. (S)-3-Hydroxybutanoyl-CoA <=> Crotonoyl-CoA + H2O (R03026, EC 4.2.1.17). Catalysed by enoyl-CoA hydratase: ACS15_3179; 3-hydroxyacyl-CoA dehydrogenase / enoyl-CoA hydratase / 3-hydroxybutyryl-CoA epimerase: ACS15_5402.
27) (S)-3-Hydroxybutanoyl-CoA <=> Acetoacetyl-CoA. (S)-3-Hydroxybutanoyl-CoA + NAD+ <=> Acetoacetyl-CoA + NADH + H+ (R01975, EC 1.1.1.35). Catalysed by 3-hydroxyacyl-CoA dehydrogenase / enoyl-CoA hydratase / 3-hydroxybutyryl-CoA epimerase: ACS15_5402; 3-hydroxyacyl-CoA dehydrogenase: ACS15_0470, ACS15_1670.
28) Acetoacetyl-CoA <=> Acetyl-CoA. 2 Acetyl-CoA <=> CoA + Acetoacetyl-CoA (R00238, EC 2.3.1.16, 2.3.1.9). Catalysed by acetyl-CoA C-acetyltransferase: ACS15_0195, ACS15_0550, ACS15_1570, bktB, thlA, ACS15_5401; acetyl-CoA acyltransferase: ACS15_0471, ACS15_1344, ACS15_1672, ACS15_4372, ACS15_4378.

## Tetrahydrofolate biosynthesis, GTP => THF (module M00126, complete in this genome)
1) GTP <=> Formamidopyrimidine nucleoside triphosphate. GTP + H2O <=> Formamidopyrimidine nucleoside triphosphate (R00428, EC 3.5.4.16). Catalysed by GTP cyclohydrolase IA: ACS15_4835; GTP cyclohydrolase IB: folE2 (ACS15_0950).
2) Formamidopyrimidine nucleoside triphosphate <=> 2,5-Diaminopyrimidine nucleoside triphosphate. Formamidopyrimidine nucleoside triphosphate + H2O <=> 2,5-Diaminopyrimidine nucleoside triphosphate + Formate (R05046, EC 3.5.4.16). Catalysed by GTP cyclohydrolase IA: ACS15_4835; GTP cyclohydrolase IB: folE2.
3) 2,5-Diaminopyrimidine nucleoside triphosphate <=> 2,5-Diamino-6-(5'-triphosphoryl-3',4'-trihydroxy-2'-oxopentyl)-amino-4-oxopyrimidine (R05048, EC 3.5.4.16). Catalysed by GTP cyclohydrolase IA: ACS15_4835; GTP cyclohydrolase IB: folE2.
4) 2,5-Diamino-6-(5'-triphosphoryl-3',4'-trihydroxy-2'-oxopentyl)-amino-4-oxopyrimidine <=> 7,8-Dihydroneopterin 3'-triphosphate. 7,8-Dihydroneopterin 3'-triphosphate + H2O <=> 2,5-Diamino-6-(5'-triphosphoryl-3',4'-trihydroxy-2'-oxopentyl)-amino-4-oxopyrimidine (R04639, EC 3.5.4.16). Catalysed by GTP cyclohydrolase IA: ACS15_4835; GTP cyclohydrolase IB: folE2.
5) 7,8-Dihydroneopterin 3'-triphosphate <=> Dihydroneopterin phosphate. 7,8-Dihydroneopterin 3'-triphosphate + H2O <=> Dihydroneopterin phosphate + Diphosphate (R04638, EC 3.6.1.67). Catalysed by dihydroneopterin triphosphate diphosphatase: ACS15_0464.
6) Dihydroneopterin phosphate <=> 7,8-Dihydroneopterin. Reaction R04621. No gene is listed for this step.
Alternative to steps 5-6: 7,8-Dihydroneopterin 3'-triphosphate <=> 7,8-Dihydroneopterin. 7,8-Dihydroneopterin 3'-triphosphate + 3 H2O <=> 7,8-Dihydroneopterin + 3 Orthophosphate (R04620, EC 3.1.3.1). Catalysed by alkaline phosphatase: ACS15_1805, ACS15_3792, ACS15_3793; alkaline phosphatase D: ACS15_2477.
7) 7,8-Dihydroneopterin <=> 6-(Hydroxymethyl)-7,8-dihydropterin. 7,8-Dihydroneopterin <=> Glycolaldehyde + 6-(Hydroxymethyl)-7,8-dihydropterin (R03504, EC 4.1.2.25). Catalysed by 7,8-dihydroneopterin aldolase/epimerase/oxygenase: ACS15_0074.
8) 6-(Hydroxymethyl)-7,8-dihydropterin <=> 6-Hydroxymethyl-7,8-dihydropterin diphosphate. ATP + 6-(Hydroxymethyl)-7,8-dihydropterin <=> AMP + 6-Hydroxymethyl-7,8-dihydropterin diphosphate (R03503, EC 2.7.6.3). Catalysed by 2-amino-4-hydroxy-6-hydroxymethyldihydropteridine diphosphokinase: folK (ACS15_2874).
9) From the product of step 7: 6-(Hydroxymethyl)-7,8-dihydropterin <=> Dihydropteroate. 6-(Hydroxymethyl)-7,8-dihydropterin + 4-Aminobenzoate <=> Dihydropteroate + H2O (R03066, EC 2.5.1.15). Catalysed by dihydropteroate synthase: folP (ACS15_1289).
10) From the product of step 8: 6-Hydroxymethyl-7,8-dihydropterin diphosphate <=> Dihydropteroate. 6-Hydroxymethyl-7,8-dihydropterin diphosphate + 4-Aminobenzoate <=> Diphosphate + Dihydropteroate (R03067, EC 2.5.1.15). Catalysed by dihydropteroate synthase: folP.
11) Dihydropteroate <=> Dihydrofolate. ATP + Dihydropteroate + L-Glutamate <=> ADP + Orthophosphate + Dihydrofolate (R02237, EC 6.3.2.12, 6.3.2.17). Catalysed by dihydrofolate synthase / folylpolyglutamate synthase: folC (ACS15_1191).
12) Dihydrofolate <=> Tetrahydrofolate. Tetrahydrofolate + NAD+ <=> Dihydrofolate + NADH + H+ (R00936, EC 1.5.1.3). Catalysed by dihydrofolate reductase: dhfrIII (ACS15_2458). Alternatively: Tetrahydrofolate + NADP+ <=> Dihydrofolate + NADPH + H+ (R00939, EC 1.5.1.3). Catalysed by dihydrofolate reductase: dhfrIII.

## Citrate cycle (TCA cycle, Krebs cycle) (module M00009, complete in this genome)
1) Acetyl-CoA + Oxaloacetate <=> Citrate. Citrate + CoA <=> Acetyl-CoA + H2O + Oxaloacetate (R00351, EC 2.3.3.1, 2.3.3.5). Catalysed by citrate synthase: gltA (ACS15_1177), ACS15_3673; 2-methylcitrate synthase: ACS15_5553.
2) Citrate <=> Isocitrate. Citrate <=> cis-Aconitate + H2O (R01325, EC 4.2.1.3). Catalysed by aconitate hydratase 2 / 2-methylisocitrate dehydratase: acnB (ACS15_1597); aconitate hydratase A / 2-methylisocitrate dehydratase: acnA (ACS15_1164). Then: Isocitrate <=> cis-Aconitate + H2O (R01900, EC 4.2.1.3). Catalysed by aconitate hydratase 2 / 2-methylisocitrate dehydratase: acnB; aconitate hydratase A / 2-methylisocitrate dehydratase: acnA. Alternatively: Citrate <=> Isocitrate (R01324, EC 4.2.1.3). Catalysed by aconitate hydratase 2 / 2-methylisocitrate dehydratase: acnB; aconitate hydratase A / 2-methylisocitrate dehydratase: acnA.
3) Isocitrate <=> 2-Oxoglutarate. Isocitrate + NADP+ <=> Oxalosuccinate + NADPH + H+ (R01899, EC 1.1.1.42). Catalysed by isocitrate dehydrogenase: icd (ACS15_2773). Then: Oxalosuccinate <=> 2-Oxoglutarate + CO2 (R00268, EC 1.1.1.42). Catalysed by isocitrate dehydrogenase: icd. Alternatively: Isocitrate + NADP+ <=> 2-Oxoglutarate + CO2 + NADPH + H+ (R00267, EC 1.1.1.42). Catalysed by isocitrate dehydrogenase: icd.
4) 2-Oxoglutarate + Enzyme N6-(lipoyl)lysine => [Dihydrolipoyllysine-residue succinyltransferase] S-succinyldihydrolipoyllysine. 2-Oxoglutarate + Thiamin diphosphate <=> 3-Carboxy-1-hydroxypropyl-ThPP + CO2 (R00621, EC 1.2.4.2). Catalysed by 2-oxoglutarate dehydrogenase E1 component: sucA (ACS15_2103). Then: 3-Carboxy-1-hydroxypropyl-ThPP + Enzyme N6-(lipoyl)lysine <=> [Dihydrolipoyllysine-residue succinyltransferase] S-succinyldihydrolipoyllysine + Thiamin diphosphate (R03316, EC 1.2.4.2). Catalysed by 2-oxoglutarate dehydrogenase E1 component: sucA. Alternatively: 2-Oxoglutarate + Enzyme N6-(lipoyl)lysine <=> [Dihydrolipoyllysine-residue succinyltransferase] S-succinyldihydrolipoyllysine + CO2 (R01700, EC 1.2.4.2). Catalysed by 2-oxoglutarate dehydrogenase E1 component: sucA.
5) [Dihydrolipoyllysine-residue succinyltransferase] S-succinyldihydrolipoyllysine => Succinyl-CoA + Enzyme N6-(dihydrolipoyl)lysine. Succinyl-CoA + Enzyme N6-(dihydrolipoyl)lysine <=> CoA + [Dihydrolipoyllysine-residue succinyltransferase] S-succinyldihydrolipoyllysine (R02570, EC 2.3.1.61). Catalysed by 2-oxoglutarate dehydrogenase E2 component (dihydrolipoamide succinyltransferase): sucB (ACS15_2102).
6) Enzyme N6-(dihydrolipoyl)lysine <=> Enzyme N6-(lipoyl)lysine. Enzyme N6-(dihydrolipoyl)lysine + NAD+ <=> Enzyme N6-(lipoyl)lysine + NADH + H+ (R07618, EC 1.8.1.4). Catalysed by dihydrolipoyl dehydrogenase: ACS15_1537, ACS15_2101.
7) Succinyl-CoA <=> Succinate. ATP + Succinate + CoA <=> ADP + Orthophosphate + Succinyl-CoA (R00405, EC 6.2.1.5). Catalysed by succinyl-CoA synthetase alpha subunit: sucD (ACS15_0591); succinyl-CoA synthetase beta subunit: sucC (ACS15_0590).
8) Succinate <=> Fumarate. Quinone + Succinate <=> Hydroquinone + Fumarate (R02164, EC 1.3.5.1). Catalysed by succinate dehydrogenase flavoprotein subunit: sdhA (ACS15_1174); succinate dehydrogenase iron-sulfur subunit: ACS15_1175; succinate dehydrogenase cytochrome b subunit: sdhC (ACS15_1172); succinate dehydrogenase membrane anchor subunit: sdhD (ACS15_1173).
9) Fumarate <=> (S)-Malate. (S)-Malate <=> Fumarate + H2O (R01082, EC 4.2.1.2). Catalysed by fumarate hydratase, class I: ACS15_1219; fumarate hydratase, class II: fumC (ACS15_4009).
10) (S)-Malate <=> Oxaloacetate. (S)-Malate + NAD+ <=> Oxaloacetate + NADH + H+ (R00342, EC 1.1.1.37). Catalysed by malate dehydrogenase: mdh (ACS15_1169). Alternatively: (S)-Malate + Quinone <=> Oxaloacetate + Hydroquinone (R00361, EC 1.1.5.4). Catalysed by malate dehydrogenase (quinone): mqo (ACS15_5350).

## Heme biosynthesis, plants and bacteria, glutamate => heme (module M00121, complete in this genome)
1) L-Glutamate <=> L-Glutamyl-tRNA(Glu). tRNA(Glu) + L-Glutamate + ATP <=> L-Glutamyl-tRNA(Glu) + Diphosphate + AMP (R05578, EC 6.1.1.17). Catalysed by glutamyl-tRNA synthetase: gltX (ACS15_2192).
2) L-Glutamyl-tRNA(Glu) <=> (S)-4-Amino-5-oxopentanoate. L-Glutamyl-tRNA(Glu) + NADPH + H+ <=> (S)-4-Amino-5-oxopentanoate + tRNA(Glu) + NADP+ (R04109, EC 1.2.1.70). Catalysed by glutamyl-tRNA reductase: hemA (ACS15_3217).
3) (S)-4-Amino-5-oxopentanoate <=> 5-Aminolevulinate. 5-Aminolevulinate <=> (S)-4-Amino-5-oxopentanoate (R02272, EC 5.4.3.8). Catalysed by glutamate-1-semialdehyde 2,1-aminomutase: hemL (ACS15_0735).
4) 5-Aminolevulinate <=> Porphobilinogen. 2 5-Aminolevulinate <=> Porphobilinogen + 2 H2O (R00036, EC 4.2.1.24). Catalysed by porphobilinogen synthase: ACS15_3352.
5) Porphobilinogen <=> Hydroxymethylbilane. 4 Porphobilinogen + H2O <=> Hydroxymethylbilane + 4 Ammonia (R00084, EC 2.5.1.61). Catalysed by hydroxymethylbilane synthase: hemC (ACS15_2598).
6) Hydroxymethylbilane <=> Uroporphyrinogen III. Hydroxymethylbilane <=> Uroporphyrinogen III + H2O (R03165, EC 4.2.1.75). Catalysed by uroporphyrinogen III methyltransferase / synthase: ACS15_2597.
7) Uroporphyrinogen III <=> Coproporphyrinogen III. Uroporphyrinogen III <=> Coproporphyrinogen III + 4 CO2 (R03197, EC 4.1.1.37). Catalysed by uroporphyrinogen decarboxylase: hemE (ACS15_3601).
8) Coproporphyrinogen III <=> Protoporphyrinogen IX. Coproporphyrinogen III + Oxygen <=> Protoporphyrinogen IX + 2 CO2 + 2 H2O (R03220, EC 1.3.3.3). Catalysed by coproporphyrinogen III oxidase: ACS15_0993. Alternatively: Coproporphyrinogen III + 2 S-Adenosyl-L-methionine <=> Protoporphyrinogen IX + 2 CO2 + 2 L-Methionine + 2 5'-Deoxyadenosine (R06895, EC 1.3.98.3). Catalysed by oxygen-independent coproporphyrinogen III oxidase: hemN (ACS15_3581).
9) Protoporphyrinogen IX <=> Protoporphyrin. Protoporphyrinogen IX + 3 Oxygen <=> Protoporphyrin + 3 Hydrogen peroxide (R03222, EC 1.3.3.4). Catalysed by protoporphyrinogen/coproporphyrinogen III oxidase: ACS15_3808. Alternatively: Protoporphyrinogen IX + 3 Acceptor <=> Protoporphyrin + 3 Reduced acceptor (R12605, EC 1.3.99.-). Catalysed by protoporphyrinogen IX oxidase: ACS15_3021.
10) Protoporphyrin <=> Heme. Protoporphyrin + Fe2+ <=> Heme + 2 H+ (R00310, EC 4.98.1.1). Catalysed by protoporphyrin/coproporphyrin ferrochelatase: hemH (ACS15_2889).

## Valine/isoleucine biosynthesis, pyruvate => valine / 2-oxobutanoate => isoleucine (module M00019, complete in this genome)
1) Pyruvate <=> (S)-2-Acetolactate. (S)-2-Acetolactate + CO2 <=> 2 Pyruvate (R00226, EC 2.2.1.6). Catalysed by acetolactate synthase I/II/III large subunit: ilvB (ACS15_1085), ACS15_2008, ACS15_4623; acetolactate synthase I/III small subunit: ilvN (ACS15_1086).
2) (S)-2-Acetolactate <=> 3-Hydroxy-3-methyl-2-oxobutanoic acid (R05071, EC 1.1.1.86). Catalysed by ketol-acid reductoisomerase: ilvC (ACS15_1087).
3) 3-Hydroxy-3-methyl-2-oxobutanoic acid => (R)-2,3-Dihydroxy-3-methylbutanoate. (R)-2,3-Dihydroxy-3-methylbutanoate + NADP+ <=> 3-Hydroxy-3-methyl-2-oxobutanoic acid + NADPH + H+ (R04440, EC 1.1.1.86). Catalysed by ketol-acid reductoisomerase: ilvC.
Alternative to steps 2-3: (S)-2-Acetolactate => (R)-2,3-Dihydroxy-3-methylbutanoate. (R)-2,3-Dihydroxy-3-methylbutanoate + NADP+ <=> (S)-2-Acetolactate + NADPH + H+ (R04439, EC 1.1.1.86). Catalysed by ketol-acid reductoisomerase: ilvC.
4) (R)-2,3-Dihydroxy-3-methylbutanoate <=> 3-Methyl-2-oxobutanoic acid. (R)-2,3-Dihydroxy-3-methylbutanoate <=> 3-Methyl-2-oxobutanoic acid + H2O (R04441, EC 4.2.1.9). Catalysed by dihydroxy-acid dehydratase: ACS15_2652, ACS15_2677.
5) 3-Methyl-2-oxobutanoic acid <=> L-Valine. L-Valine + 2-Oxoglutarate <=> 3-Methyl-2-oxobutanoic acid + L-Glutamate (R01214, EC 2.6.1.42). Catalysed by branched-chain amino acid aminotransferase: ilvE (ACS15_3986).
6) New starting compound: 2-Oxobutanoate <=> (S)-2-Aceto-2-hydroxybutanoate. Pyruvate + 2-Oxobutanoate <=> (S)-2-Aceto-2-hydroxybutanoate + CO2 (R08648, EC 2.2.1.6). Catalysed by acetolactate synthase I/II/III large subunit: ilvB, ACS15_2008, ACS15_4623; acetolactate synthase I/III small subunit: ilvN.
7) (S)-2-Aceto-2-hydroxybutanoate <=> (R)-3-Hydroxy-3-methyl-2-oxopentanoate (R05069, EC 1.1.1.86). Catalysed by ketol-acid reductoisomerase: ilvC.
8) (R)-3-Hydroxy-3-methyl-2-oxopentanoate => (R)-2,3-Dihydroxy-3-methylpentanoate. (R)-2,3-Dihydroxy-3-methylpentanoate + NADP+ <=> (R)-3-Hydroxy-3-methyl-2-oxopentanoate + NADPH + H+ (R05068, EC 1.1.1.86). Catalysed by ketol-acid reductoisomerase: ilvC.
9) (R)-2,3-Dihydroxy-3-methylpentanoate <=> (S)-3-Methyl-2-oxopentanoic acid. (R)-2,3-Dihydroxy-3-methylpentanoate <=> (S)-3-Methyl-2-oxopentanoic acid + H2O (R05070, EC 4.2.1.9). Catalysed by dihydroxy-acid dehydratase: ACS15_2652, ACS15_2677.
